One subsystem of Achromobacter xylosoxidans GCA_033096405.1 (cristalzucsd/Achromobacter_xylosoxidans), a genome-scale metabolic model of Achromobacter xylosoxidans: 260 reactions and 217 genes (part 2 of 2).
The model file names no subsystems; reactions are grouped by the subsystem or pathway that their identifiers have in BiGG, VMH, KEGG or MetaCyc, so a group may be only a fragment of its pathway.

- 2-Acyl-sn-glycero-3-phosphoglycerol (n-C16:0) [periplasm] -> 2-Acyl-sn-glycero-3-phosphoglycerol (n-C16:0) [cytoplasm]. 2-Acyl-sn-glycero-3-phosphoglycerol (n-C16:0) transporter via facilitated diffusion (periplasm), encoded by G_BEG78605__46__1 [BEG78605.1].
- 2-Acyl-sn-glycero-3-phosphoglycerol (n-C14:0) [periplasm] -> 2-Acyl-sn-glycero-3-phosphoglycerol (n-C14:0) [cytoplasm]. 2-Acyl-sn-glycero-3-phosphoglycerol (n-C14:0) transporter via facilitated diffusion (periplasm), encoded by G_BEG78605__46__1 [BEG78605.1].
- 2-Acyl-sn-glycero-3-phosphoglycerol (n-C18:1) [periplasm] -> 2-Acyl-sn-glycero-3-phosphoglycerol (n-C18:1) [cytoplasm]. 2-Acyl-sn-glycero-3-phosphoglycerol (n-C18:1) transporter via facilitated diffusion (periplasm), encoded by G_BEG78605__46__1 [BEG78605.1].
- 2-Acyl-sn-glycero-3-phosphoglycerol (n-C16:1) [periplasm] -> 2-Acyl-sn-glycero-3-phosphoglycerol (n-C16:1) [cytoplasm]. 2-Acyl-sn-glycero-3-phosphoglycerol (n-C16:1) transporter via facilitated diffusion (periplasm), encoded by G_BEG78605__46__1 [BEG78605.1].
- 2-Acyl-sn-glycero-3-phosphoglycerol (n-C14:1) [periplasm] -> 2-Acyl-sn-glycero-3-phosphoglycerol (n-C14:1) [cytoplasm]. 2-Acyl-sn-glycero-3-phosphoglycerol (n-C14:1) transporter via facilitated diffusion (periplasm), encoded by G_BEG78605__46__1 [BEG78605.1].
- 2-Acyl-sn-glycero-3-phosphoglycerol (n-C18:0) [periplasm] -> 2-Acyl-sn-glycero-3-phosphoglycerol (n-C18:0) [cytoplasm]. 2-Acyl-sn-glycero-3-phosphoglycerol (n-C18:0) transporter via facilitated diffusion (periplasm), encoded by G_BEG78605__46__1 [BEG78605.1].
- 2-dodecanoyl-sn-glycerol 3-phosphate [periplasm] -> 2-dodecanoyl-sn-glycerol 3-phosphate [cytoplasm]. 2-Acyl-sn-glycero-3-phosphatidate (n-C12:0) transporter via facilitated diffusion (periplasm), encoded by G_BEG78605__46__1 [BEG78605.1].
- 2-Acyl-sn-glycero-3-phosphoethanolamine (n-C12:0) [periplasm] -> 2-Acyl-sn-glycero-3-phosphoethanolamine (n-C12:0) [cytoplasm]. 2-Acyl-sn-glycero-3-phosphoethanolamine (n-C12:0) transporter via facilitated diffusion (periplasm), encoded by G_BEG78605__46__1 [BEG78605.1].
- H+ [periplasm] + Xanthosine [periplasm] <-> H+ [cytoplasm] + Xanthosine [cytoplasm]. Xanthosine transport via proton symport (periplasm), encoded by G_BEG76976__46__1 [BEG76976.1].
- H+ [periplasm] + L-Galactonate [periplasm] -> H+ [cytoplasm] + L-Galactonate [cytoplasm]. L-galactonate transport via proton symport (periplasm), encoded by G_BEG76238__46__1 [BEG76238.1].
- H+ [periplasm] + D-Galactonate [periplasm] -> H+ [cytoplasm] + D-Galactonate [cytoplasm]. D-galactonate transport via proton symport (periplasm), encoded by G_BEG76238__46__1 [BEG76238.1].
- H+ [periplasm] + D-Glucarate [periplasm] <-> H+ [cytoplasm] + D-Glucarate [cytoplasm]. D-glucarate transport via proton symport, reversible (periplasm), encoded by G_BEG76238__46__1 [BEG76238.1].
- H+ [periplasm] + (R)-Glycerate [periplasm] <-> H+ [cytoplasm] + (R)-Glycerate [cytoplasm]. D-glycerate transport via proton symport, reversible (periplasm), encoded by G_BEG76238__46__1 [BEG76238.1] or G_BEG76238__46__1 [BEG76238.1].
- H+ [periplasm] + D-Galactarate [periplasm] <-> H+ [cytoplasm] + D-Galactarate [cytoplasm]. D-galactarte transport via proton symport, reversible (periplasm), encoded by G_BEG76238__46__1 [BEG76238.1].
- Phosphoenolpyruvate [cytoplasm] + L-Ascorbate [periplasm] -> L-ascorbate-6-phosphate [cytoplasm] + Pyruvate [cytoplasm]. L-ascorbate transport via PEP:Pyr PTS (periplasm), encoded by G_BEG79264__46__1 [BEG79264.1].
- Phosphoenolpyruvate [cytoplasm] + D-Fructose [periplasm] -> D-Fructose 1-phosphate [cytoplasm] + Pyruvate [cytoplasm]. D-fructose transport via PEP:Pyr PTS (periplasm), encoded by G_BEG79264__46__1 [BEG79264.1] and G_BEG79263__46__1 [BEG79263.1].
- Phosphoenolpyruvate [cytoplasm] + 2(alpha-D-Mannosyl)-D-glycerate [periplasm] -> 2(alpha-D-Mannosyl-6-phosphate)-D-glycerate [cytoplasm] + Pyruvate [cytoplasm]. 2-O-alpha-mannosyl-D-glycerate transport via PEP:Pyr PTS (periplasm), encoded by G_BEG76617__46__1 [BEG76617.1] and G_BEG79264__46__1 [BEG79264.1].
- Phosphoenolpyruvate [cytoplasm] + D-Mannitol [periplasm] -> D-Mannitol 1-phosphate [cytoplasm] + Pyruvate [cytoplasm]. Mannitol transport via PEP:Pyr PTS (periplasm), encoded by G_BEG79264__46__1 [BEG79264.1].
- Phosphoenolpyruvate [cytoplasm] + D-Glucose [periplasm] -> D-Glucose 6-phosphate [cytoplasm] + Pyruvate [cytoplasm]. D-glucose transport via PEP:Pyr PTS (periplasm), encoded by G_BEG79264__46__1 [BEG79264.1].
- Phosphoenolpyruvate [cytoplasm] + N-Acetylmuramate [periplasm] -> N-acetylmuramate 6-phosphate [cytoplasm] + Pyruvate [cytoplasm]. N-acetylmuramate transport via PEP:Pyr PTS (periplasm), encoded by G_BEG79264__46__1 [BEG79264.1].
- D-Mannose [periplasm] + Phosphoenolpyruvate [cytoplasm] -> D-Mannose 6-phosphate [cytoplasm] + Pyruvate [cytoplasm]. D-mannose transport via PEP:Pyr PTS (periplasm), encoded by G_BEG79264__46__1 [BEG79264.1].
- Maltose [periplasm] + Phosphoenolpyruvate [cytoplasm] -> Maltose 6'-phosphate [cytoplasm] + Pyruvate [cytoplasm]. Maltose transport via PEP:Pyr PTS (periplasm), encoded by G_BEG79264__46__1 [BEG79264.1].
- Phosphoenolpyruvate [cytoplasm] + D-Fructose [periplasm] -> D-Fructose 6-phosphate [cytoplasm] + Pyruvate [cytoplasm]. Fructose transport via PEP:Pyr PTS (f6p generating) (periplasm), encoded by G_BEG79264__46__1 [BEG79264.1].
- Phosphoenolpyruvate [cytoplasm] + D-Glucosamine [periplasm] -> D-Glucosamine 6-phosphate [cytoplasm] + Pyruvate [cytoplasm]. D-glucosamine transport via PEP:Pyr PTS (periplasm), encoded by G_BEG79264__46__1 [BEG79264.1].
- Phosphoenolpyruvate [cytoplasm] + 2 Deoxy D glucose [periplasm] -> 2 Deoxy D glucose 6 phosphate [cytoplasm] + Pyruvate [cytoplasm]. 2-Deoxy-D-glucose transport via PEP:Pyr PTS (periplasm), encoded by G_BEG79264__46__1 [BEG79264.1].
- Phosphoenolpyruvate [cytoplasm] + Arbutin [periplasm] -> Arbutin 6-phosphate [cytoplasm] + Pyruvate [cytoplasm]. Arbutin transport via PEP:Pyr PTS (periplasm), encoded by G_BEG79264__46__1 [BEG79264.1].
- 1,4-alpha-D-glucan [periplasm] + ATP [cytoplasm] + H2O [cytoplasm] -> H+ [cytoplasm] + ADP [cytoplasm] + Phosphate [cytoplasm] + 1,4-alpha-D-glucan [cytoplasm]. 1,4-alpha-D-glucan transport via ABC system (periplasm), encoded by G_BEG73506__46__1 [BEG73506.1] and G_BEG73508__46__1 [BEG73508.1].
- ATP [cytoplasm] + H2O [cytoplasm] + Glycerol 3-phosphate [periplasm] -> H+ [cytoplasm] + Glycerol 3-phosphate [cytoplasm] + ADP [cytoplasm] + Phosphate [cytoplasm]. Sn-Glycerol 3-phosphate transport via ABC system (periplasm) (EC 3.6.3.20), encoded by G_BEG73509__46__1 [BEG73509.1] and G_BEG73506__46__1 [BEG73506.1] and G_BEG73507__46__1 [BEG73507.1] and G_BEG73508__46__1 [BEG73508.1].
- ATP [cytoplasm] + H2O [cytoplasm] + Glycerophosphoglycerol [periplasm] -> Glycerophosphoglycerol [cytoplasm] + H+ [cytoplasm] + ADP [cytoplasm] + Phosphate [cytoplasm]. Sn-glycerol-3-phosphoglycerol transport via ABC system (periplasm), encoded by G_BEG73509__46__1 [BEG73509.1] and G_BEG73506__46__1 [BEG73506.1] and G_BEG73507__46__1 [BEG73507.1] and G_BEG73508__46__1 [BEG73508.1].
- ATP [cytoplasm] + H2O [cytoplasm] + Sn-Glycero-3-phospho-1-inositol [periplasm] -> H+ [cytoplasm] + ADP [cytoplasm] + Phosphate [cytoplasm] + Sn-Glycero-3-phospho-1-inositol [cytoplasm]. Sn-glycerol-3-phosphoethanolamine transport via ABC system (periplasm), encoded by G_BEG73509__46__1 [BEG73509.1] and G_BEG73506__46__1 [BEG73506.1] and G_BEG73507__46__1 [BEG73507.1] and G_BEG73508__46__1 [BEG73508.1].
- ATP [cytoplasm] + H2O [cytoplasm] + Glycerophosphoserine [periplasm] -> Glycerophosphoserine [cytoplasm] + H+ [cytoplasm] + ADP [cytoplasm] + Phosphate [cytoplasm]. Sn-glycerol-3-phosphoserine transport via ABC system (periplasm), encoded by G_BEG73509__46__1 [BEG73509.1] and G_BEG73506__46__1 [BEG73506.1] and G_BEG73507__46__1 [BEG73507.1] and G_BEG73508__46__1 [BEG73508.1].
- ATP [cytoplasm] + Glycerol 2-phosphate [periplasm] + H2O [cytoplasm] -> H+ [cytoplasm] + ADP [cytoplasm] + Phosphate [cytoplasm] + Glycerol 2-phosphate [cytoplasm]. Sn-Glycerol 2-phosphate transport via ABC system (periplasm), encoded by G_BEG73509__46__1 [BEG73509.1] and G_BEG73506__46__1 [BEG73506.1] and G_BEG73507__46__1 [BEG73507.1] and G_BEG73508__46__1 [BEG73508.1].
- Poly-?-1,6-N-acetyl-D-glucosamine [cytoplasm] -> Poly-?-1,6-N-acetyl-D-glucosamine [periplasm]. Transport of poly-?-1,6-N-acetyl-D-glucosamine (poly-?-1,6-N-acetyl-D-glucosamine synthase), encoded by G_BEG79325__46__1 [BEG79325.1].
- Methylphosphonic acid [periplasm] + ATP [cytoplasm] + H2O [cytoplasm] -> H+ [cytoplasm] + Methylphosphonic acid [cytoplasm] + ADP [cytoplasm] + Phosphate [cytoplasm]. Methylpshophonic acid abc transporter, encoded by G_BEG75595__46__1 [BEG75595.1] and G_BEG75597__46__1 [BEG75597.1] and (G_BEG75596__46__1 [BEG75596.1] or G_BEG75596__46__1 [BEG75596.1]).
- Fluoride [cytoplasm] -> Fluoride [periplasm]. F- efflux transport, encoded by G_BEG79221__46__1 [BEG79221.1].
- H+ [cytoplasm] + Indole [cytoplasm] -> H+ [periplasm] + Indole [periplasm]. Indole transport via proton symport, irreversible (periplasm), encoded by G_BEG73160__46__1 [BEG73160.1] and G_BEG73159__46__1 [BEG73159.1] and G_BEG77489__46__1 [BEG77489.1].
- ATP [cytoplasm] + L-Aspartate [periplasm] + H2O [cytoplasm] -> H+ [cytoplasm] + L-Aspartate [cytoplasm] + ADP [cytoplasm] + Phosphate [cytoplasm]. L-aspartate transport via ABC system (periplasm) (EC 3.6.3.21), encoded by (G_BEG76942__46__1 [BEG76942.1] or G_BEG77516__46__1 [BEG77516.1] or G_BEG73955__46__1 [BEG73955.1]) and (G_BEG76940__46__1 [BEG76940.1] or G_BEG77514__46__1 [BEG77514.1] or G_BEG73838__46__1 [BEG73838.1] or G_BEG75564__46__1 [BEG75564.1] or G_BEG76256__46__1 [BEG76256.1] or G_BEG76592__46__1 [BEG76592.1]) and (G_BEG76941__46__1 [BEG76941.1] or G_BEG77515__46__1 [BEG77515.1] or G_BEG77602__46__1 [BEG77602.1] or G_BEG73706__46__1 [BEG73706.1]) and G_BEG76943__46__1 [BEG76943.1].
- ATP [cytoplasm] + H2O [cytoplasm] + L-Glutamate [periplasm] -> H+ [cytoplasm] + ADP [cytoplasm] + Phosphate [cytoplasm] + L-Glutamate [cytoplasm]. L-glutamate transport via ABC system (periplasm) (EC 3.6.3.21), encoded by G_BEG76942__46__1 [BEG76942.1] and G_BEG76940__46__1 [BEG76940.1] and G_BEG76941__46__1 [BEG76941.1] and G_BEG76943__46__1 [BEG76943.1].
- Sodium [periplasm] + Propionate (n-C3:0) [periplasm] -> Propionate (n-C3:0) [cytoplasm] + Sodium [cytoplasm]. Na+/Propionate symporter (periplasm), encoded by G_BEG74532__46__1 [BEG74532.1].
- L-Histidine [periplasm] + ATP [cytoplasm] + H2O [cytoplasm] -> H+ [cytoplasm] + ADP [cytoplasm] + Phosphate [cytoplasm] + L-Histidine [cytoplasm]. L-histidine transport via ABC system (periplasm) (EC 3.6.3.21), encoded by (G_BEG74513__46__1 [BEG74513.1] and G_BEG75757__46__1 [BEG75757.1]) or G_BEG75756__46__1 [BEG75756.1] or G_BEG75758__46__1 [BEG75758.1].
- Deoxyinosine [periplasm] + H+ [periplasm] -> H+ [cytoplasm] + Deoxyinosine [cytoplasm]. Deoxyinosine transport in via proton symport (periplasm), encoded by G_BEG74712__46__1 [BEG74712.1].
- H+ [periplasm] + D-Xylose [periplasm] -> H+ [cytoplasm] + D-Xylose [cytoplasm]. D-xylose transport in via proton symport (periplasm), encoded by G_BEG74103__46__1 [BEG74103.1].
- H+ [periplasm] + Cyanate [periplasm] -> H+ [cytoplasm] + Cyanate [cytoplasm]. Cyanate transport via proton symport (periplasm), encoded by G_BEG75826__46__1 [BEG75826.1].
- Phenylpropanoate [periplasm] + H+ [periplasm] <-> H+ [cytoplasm] + Phenylpropanoate [cytoplasm]. 3-phenylpropionate transport via proton symport, reversible (periplasm), encoded by G_BEG73893__46__1 [BEG73893.1].
- H+ [periplasm] + Shikimate [periplasm] -> H+ [cytoplasm] + Shikimate [cytoplasm]. Shikimate transport in via proton symport (periplasm), encoded by G_BEG73043__46__1 [BEG73043.1].
- H+ [periplasm] + 5-Dehydro-D-gluconate [periplasm] <-> H+ [cytoplasm] + 5-Dehydro-D-gluconate [cytoplasm]. 5-Dehydro-D-gluconate transport via proton symport, reversible (periplasm), encoded by G_BEG77113__46__1 [BEG77113.1].
- H+ [periplasm] + D-Gluconate [periplasm] <-> H+ [cytoplasm] + D-Gluconate [cytoplasm]. D-gluconate transport via proton symport, reversible (periplasm), encoded by G_BEG77113__46__1 [BEG77113.1].
- H+ [periplasm] + D-Fructuronate [periplasm] <-> H+ [cytoplasm] + D-Fructuronate [cytoplasm]. D-fructuronate transport via proton symport, reversible (periplasm), encoded by G_BEG77113__46__1 [BEG77113.1].
- H+ [periplasm] + L-Idonate [periplasm] <-> H+ [cytoplasm] + L-Idonate [cytoplasm]. L-idonate transport via proton symport, reversible (periplasm) (EC 3.6.3), encoded by G_BEG77113__46__1 [BEG77113.1].
- H+ [periplasm] + Enterochelin [cytoplasm] -> H+ [cytoplasm] + Enterochelin [periplasm]. Enterochelin transport (secretion), encoded by G_BEG77050__46__1 [BEG77050.1].
- Fused thiol:disulfide interchange protein (reduced) [cytoplasm] + Protein disulfide isomerase II (oxidized) [periplasm] -> Fused thiol:disulfide interchange protein (oxidized) [cytoplasm] + Protein disulfide isomerase II (reduced) [periplasm]. Thiol:disulfide reductase (DsbC), encoded by G_BEG77315__46__1 [BEG77315.1].
- ATP [cytoplasm] + L-Glutamine [periplasm] + H2O [cytoplasm] -> H+ [cytoplasm] + ADP [cytoplasm] + Phosphate [cytoplasm] + L-Glutamine [cytoplasm]. L-glutamine transport via ABC system (periplasm) (EC 3.6.3.21), encoded by G_BEG73447__46__1 [BEG73447.1] and G_BEG73448__46__1 [BEG73448.1] and G_BEG73446__46__1 [BEG73446.1].
- L-Carnitine [periplasm] + D-Carnitine [cytoplasm] -> D-Carnitine [periplasm] + L-Carnitine [cytoplasm]. L-carnitine/D-carnitine antiporter (periplasm), encoded by G_BEG78558__46__1 [BEG78558.1].
- Gamma-butyrobetaine [cytoplasm] + L-Carnitine [periplasm] -> Gamma-butyrobetaine [periplasm] + L-Carnitine [cytoplasm]. Carnitine/butyrobetaine antiporter (periplasm), encoded by G_BEG78558__46__1 [BEG78558.1].
- ATP [cytoplasm] + H2O [cytoplasm] + Coprogen [periplasm] -> H+ [cytoplasm] + ADP [cytoplasm] + Phosphate [cytoplasm] + Coprogen [cytoplasm]. Coprogen transport via ABC system (periplasm), encoded by G_BEG75737__46__1 [BEG75737.1] and G_BEG73766__46__1 [BEG73766.1].
- 2 H+ [periplasm] + Orotate [periplasm] -> 2 H+ [cytoplasm] + Orotate [cytoplasm]. Orotate transport via proton symport (2 H) (periplasm), encoded by G_BEG75894__46__1 [BEG75894.1].
- N,N'-diacetylchitobiose [periplasm] + Phosphoenolpyruvate [cytoplasm] -> Diacetylchitobiose-6-phosphate [cytoplasm] + Pyruvate [cytoplasm]. Chitobiose transport via PEP:Pyr PTS (periplasm), encoded by G_BEG79264__46__1 [BEG79264.1] and G_BEG75820__46__1 [BEG75820.1].
- Phosphoenolpyruvate [cytoplasm] + Cellobiose [extracellular] -> 6-Phospho-beta-D-glucosyl-(1,4)-D-glucose [cytoplasm] + Pyruvate [cytoplasm]. Cellobiose transport via PEPPyr PTS, encoded by G_BEG79264__46__1 [BEG79264.1] and G_BEG75820__46__1 [BEG75820.1].
- H+ [periplasm] + L-Xylulose [periplasm] -> H+ [cytoplasm] + L-Xylulose [cytoplasm]. L-xylulose transport in via proton symport (periplasm), encoded by G_BEG76079__46__1 [BEG76079.1] and G_BEG79240__46__1 [BEG79240.1] and G_BEG79239__46__1 [BEG79239.1].
- ATP [cytoplasm] + D-Xylose [periplasm] + H2O [cytoplasm] -> H+ [cytoplasm] + ADP [cytoplasm] + Phosphate [cytoplasm] + D-Xylose [cytoplasm]. D-xylose transport via ABC system (periplasm), encoded by G_BEG75384__46__1 [BEG75384.1] and G_BEG75385__46__1 [BEG75385.1] and G_BEG75386__46__1 [BEG75386.1].
- D-Allose [periplasm] + ATP [cytoplasm] + H2O [cytoplasm] -> H+ [cytoplasm] + D-Allose [cytoplasm] + ADP [cytoplasm] + Phosphate [cytoplasm]. D-allose transport via ABC system (periplasm), encoded by G_BEG75385__46__1 [BEG75385.1].
- ATP [cytoplasm] + D-Ribose [periplasm] + H2O [cytoplasm] -> H+ [cytoplasm] + D-Ribose [cytoplasm] + ADP [cytoplasm] + Phosphate [cytoplasm]. D-ribose transport via ABC system (periplasm) (EC 3.6.3.17), encoded by G_BEG75386__46__1 [BEG75386.1] and G_BEG75385__46__1 [BEG75385.1].
- D-Galactose [periplasm] + ATP [cytoplasm] + H2O [cytoplasm] -> H+ [cytoplasm] + ADP [cytoplasm] + Phosphate [cytoplasm] + D-Galactose [cytoplasm]. D-galactose transport via ABC system (periplasm) (EC 3.6.3.17), encoded by G_BEG75386__46__1 [BEG75386.1] and G_BEG75385__46__1 [BEG75385.1].
- Arsenite [cytoplasm] + ATP [cytoplasm] + H2O [cytoplasm] -> H+ [cytoplasm] + ADP [cytoplasm] + Phosphate [cytoplasm] + Arsenite [periplasm]. Arsenite efflux via ATP hydrolysis (periplasm) (EC 3.6.3.16), encoded by G_BEG75278__46__1 [BEG75278.1].
- ATP [cytoplasm] + H2O [cytoplasm] + D-Glucose [periplasm] -> H+ [cytoplasm] + ADP [cytoplasm] + Phosphate [cytoplasm] + D-Glucose [cytoplasm]. D-glucose transport via ABC system (periplasm) (EC 3.6.3.17), encoded by G_BEG75385__46__1 [BEG75385.1] and G_BEG75386__46__1 [BEG75386.1].
- (2R,4S)-2-methyl-2,3,3,4-tetrahydroxytetrahydrofuran [periplasm] + ATP [cytoplasm] + H2O [cytoplasm] -> H+ [cytoplasm] + (2R,4S)-2-methyl-2,3,3,4-tetrahydroxytetrahydrofuran [cytoplasm] + ADP [cytoplasm] + Phosphate [cytoplasm]. Autoinducer-2 ABC transporter, encoded by G_BEG75385__46__1 [BEG75385.1].
- Sodium [periplasm] + L-Proline [periplasm] -> L-Proline [cytoplasm] + Sodium [cytoplasm]. Na+/Proline-L symporter (periplasm), encoded by G_BEG77218__46__1 [BEG77218.1].
- H+ [periplasm] + Guanosine [cytoplasm] -> H+ [cytoplasm] + Guanosine [periplasm]. Guanosine transport out via proton antiport (periplasm), encoded by G_BEG73074__46__1 [BEG73074.1].
- H+ [periplasm] + Deoxyuridine [periplasm] -> Deoxyuridine [cytoplasm] + H+ [cytoplasm]. Deoxyuridine transport in via proton symport (periplasm), encoded by G_BEG74669__46__1 [BEG74669.1].
- ATP [cytoplasm] + Adenosylcobalamin [periplasm] + H2O [cytoplasm] -> Adenosylcobalamin [cytoplasm] + H+ [cytoplasm] + ADP [cytoplasm] + Phosphate [cytoplasm]. Adenosylcobalamin transport via ABC system (periplasm), encoded by G_BEG75737__46__1 [BEG75737.1] and G_BEG75736__46__1 [BEG75736.1].
- ATP [cytoplasm] + H2O [cytoplasm] + Thiamin [periplasm] -> H+ [cytoplasm] + ADP [cytoplasm] + Phosphate [cytoplasm] + Thiamin [cytoplasm]. Thiamine transport via ABC system (periplasm), encoded by G_BEG76966__46__1 [BEG76966.1].
- H+ [periplasm] + 3-hydroxycinnamic acid [periplasm] <-> H+ [cytoplasm] + 3-hydroxycinnamic acid [cytoplasm]. 3-hydroxycinnamic acid transport via proton symport, reversible (periplasm), encoded by G_BEG75480__46__1 [BEG75480.1].
- H+ [periplasm] + 3-(3-hydroxy-phenyl)propionate [periplasm] <-> H+ [cytoplasm] + 3-(3-hydroxy-phenyl)propionate [cytoplasm]. 3-(3-hydroxyphenyl)propionate transport via proton symport, reversible (periplasm), encoded by G_BEG75480__46__1 [BEG75480.1].
- ATP [cytoplasm] + Aerobactin [periplasm] + H2O [cytoplasm] -> H+ [cytoplasm] + ADP [cytoplasm] + Phosphate [cytoplasm] + Aerobactin [cytoplasm]. Aerobactin transport via ABC system (periplasm), encoded by G_BEG75737__46__1 [BEG75737.1] or G_BEG73766__46__1 [BEG73766.1].
- H+ [periplasm] + Allantoin [periplasm] <-> H+ [cytoplasm] + Allantoin [cytoplasm]. Allantoin transport in via proton symport (periplasm), encoded by G_BEG74254__46__1 [BEG74254.1].
- ATP [cytoplasm] + H2O [cytoplasm] + Ethanesulfonate [periplasm] -> H+ [cytoplasm] + ADP [cytoplasm] + Phosphate [cytoplasm] + Ethanesulfonate [cytoplasm]. Ethanesulfonate transport via ABC system (periplasm), encoded by G_BEG77275__46__1 [BEG77275.1] and G_BEG77270__46__1 [BEG77270.1] and G_BEG77268__46__1 [BEG77268.1].
- Maltotetraose [periplasm] + ATP [cytoplasm] + H2O [cytoplasm] -> H+ [cytoplasm] + ADP [cytoplasm] + Phosphate [cytoplasm] + Maltotetraose [cytoplasm]. Maltotetraose transport via ABC system (periplasm) (EC 3.6.3), encoded by G_BEG76995__46__1 [BEG76995.1] and G_BEG77556__46__1 [BEG77556.1] and G_BEG77557__46__1 [BEG77557.1] and G_BEG77610__46__1 [BEG77610.1] and G_BEG77612__46__1 [BEG77612.1] and G_BEG78528__46__1 [BEG78528.1] and G_BEG79157__46__1 [BEG79157.1] and G_BEG79310__46__1 [BEG79310.1] and G_BEG73831__46__1 [BEG73831.1] and G_BEG73729__46__1 [BEG73729.1] and G_BEG73387__46__1 [BEG73387.1] and G_BEG74115__46__1 [BEG74115.1] and G_BEG75501__46__1 [BEG75501.1] and G_BEG75515__46__1 [BEG75515.1] and G_BEG76297__46__1 [BEG76297.1] and G_BEG76298__46__1 [BEG76298.1].
- ATP [cytoplasm] + Maltotriose [periplasm] + H2O [cytoplasm] -> H+ [cytoplasm] + ADP [cytoplasm] + Phosphate [cytoplasm] + Maltotriose [cytoplasm]. Maltotriose transport via ABC system (periplasm) (EC 3.6.3), encoded by G_BEG76995__46__1 [BEG76995.1] and G_BEG77556__46__1 [BEG77556.1] and G_BEG77557__46__1 [BEG77557.1] and G_BEG77610__46__1 [BEG77610.1] and G_BEG77612__46__1 [BEG77612.1] and G_BEG78528__46__1 [BEG78528.1] and G_BEG79157__46__1 [BEG79157.1] and G_BEG79310__46__1 [BEG79310.1] and G_BEG73831__46__1 [BEG73831.1] and G_BEG73729__46__1 [BEG73729.1] and G_BEG73387__46__1 [BEG73387.1] and G_BEG74115__46__1 [BEG74115.1] and G_BEG75501__46__1 [BEG75501.1] and G_BEG75515__46__1 [BEG75515.1] and G_BEG76297__46__1 [BEG76297.1] and G_BEG76298__46__1 [BEG76298.1].
- ATP [cytoplasm] + H2O [cytoplasm] + Maltohexaose [periplasm] -> H+ [cytoplasm] + ADP [cytoplasm] + Phosphate [cytoplasm] + Maltohexaose [cytoplasm]. Maltohexaose transport via ABC system (periplasm), encoded by G_BEG76995__46__1 [BEG76995.1] and G_BEG77556__46__1 [BEG77556.1] and G_BEG77557__46__1 [BEG77557.1] and G_BEG77610__46__1 [BEG77610.1] and G_BEG77612__46__1 [BEG77612.1] and G_BEG78528__46__1 [BEG78528.1] and G_BEG79157__46__1 [BEG79157.1] and G_BEG79310__46__1 [BEG79310.1] and G_BEG73831__46__1 [BEG73831.1] and G_BEG73729__46__1 [BEG73729.1] and G_BEG73387__46__1 [BEG73387.1] and G_BEG74115__46__1 [BEG74115.1] and G_BEG75501__46__1 [BEG75501.1] and G_BEG75515__46__1 [BEG75515.1] and G_BEG76297__46__1 [BEG76297.1] and G_BEG76298__46__1 [BEG76298.1].
- Maltose [periplasm] + ATP [cytoplasm] + H2O [cytoplasm] -> H+ [cytoplasm] + Maltose [cytoplasm] + ADP [cytoplasm] + Phosphate [cytoplasm]. Maltose transport via ABC system (periplasm) (EC 3.6.3.19), encoded by G_BEG76995__46__1 [BEG76995.1] and G_BEG77556__46__1 [BEG77556.1] and G_BEG77557__46__1 [BEG77557.1] and G_BEG77610__46__1 [BEG77610.1] and G_BEG77612__46__1 [BEG77612.1] and G_BEG78528__46__1 [BEG78528.1] and G_BEG79157__46__1 [BEG79157.1] and G_BEG79310__46__1 [BEG79310.1] and G_BEG73831__46__1 [BEG73831.1] and G_BEG73729__46__1 [BEG73729.1] and G_BEG73387__46__1 [BEG73387.1] and G_BEG74115__46__1 [BEG74115.1] and G_BEG75501__46__1 [BEG75501.1] and G_BEG75515__46__1 [BEG75515.1] and G_BEG76297__46__1 [BEG76297.1] and G_BEG76298__46__1 [BEG76298.1].
- ATP [cytoplasm] + Sulfoacetate [periplasm] + H2O [cytoplasm] -> H+ [cytoplasm] + Sulfoacetate [cytoplasm] + ADP [cytoplasm] + Phosphate [cytoplasm]. Sulfoacetate transport via ABC system (periplasm), encoded by (G_BEG77275__46__1 [BEG77275.1] and G_BEG77270__46__1 [BEG77270.1] and G_BEG77268__46__1 [BEG77268.1]) or G_BEG73727__46__1 [BEG73727.1] or G_BEG73728__46__1 [BEG73728.1].
- ATP [cytoplasm] + H2O [cytoplasm] + Methanesulfonate [periplasm] -> H+ [cytoplasm] + ADP [cytoplasm] + Phosphate [cytoplasm] + Methanesulfonate [cytoplasm]. Methanesulfonate transport via ABC system (periplasm), encoded by (G_BEG77275__46__1 [BEG77275.1] and G_BEG77270__46__1 [BEG77270.1] and G_BEG77268__46__1 [BEG77268.1]) or G_BEG73728__46__1 [BEG73728.1] or G_BEG73727__46__1 [BEG73727.1].
- D-Alanyl-D-alanine [periplasm] + ATP [cytoplasm] + H2O [cytoplasm] -> H+ [cytoplasm] + ADP [cytoplasm] + Phosphate [cytoplasm] + D-Alanyl-D-alanine [cytoplasm]. D-alanyl-D-alanine (DalaDala) transport via ABC system (periplasm), no gene assigned.
- H+ [periplasm] + D-Alanine [periplasm] -> H+ [cytoplasm] + D-Alanine [cytoplasm]. D-alanine transport in via proton symport (periplasm), no gene assigned.
- ATP [cytoplasm] + L-Threonine [periplasm] + H2O [cytoplasm] -> L-Threonine [cytoplasm] + H+ [cytoplasm] + ADP [cytoplasm] + Phosphate [cytoplasm]. L-threonine transport via ABC system (periplasm), encoded by (G_BEG78966__46__1 [BEG78966.1] or G_BEG73516__46__1 [BEG73516.1] or G_BEG73437__46__1 [BEG73437.1] or G_BEG74527__46__1 [BEG74527.1] or G_BEG76318__46__1 [BEG76318.1] or G_BEG76354__46__1 [BEG76354.1]) and (G_BEG73515__46__1 [BEG73515.1] or G_BEG73436__46__1 [BEG73436.1] or G_BEG74528__46__1 [BEG74528.1] or G_BEG75399__46__1 [BEG75399.1] or G_BEG76317__46__1 [BEG76317.1] or G_BEG76353__46__1 [BEG76353.1]) and (G_BEG73514__46__1 [BEG73514.1] or G_BEG74529__46__1 [BEG74529.1] or G_BEG76316__46__1 [BEG76316.1]) and (G_BEG73513__46__1 [BEG73513.1] or G_BEG74530__46__1 [BEG74530.1] or G_BEG76315__46__1 [BEG76315.1]) and (G_BEG73512__46__1 [BEG73512.1] or G_BEG73501__46__1 [BEG73501.1]).
- L-Threonine [cytoplasm] + H+ [periplasm] -> H+ [cytoplasm] + L-Threonine [periplasm]. L-threonine efflux transport via proton antiport (periplasm), encoded by G_BEG76428__46__1 [BEG76428.1].
- H+ [periplasm] + L-Threonine [periplasm] -> L-Threonine [cytoplasm] + H+ [cytoplasm]. L-threonine reversible transport via proton symport (periplasm), encoded by G_BEG73093__46__1 [BEG73093.1] or G_BEG73247__46__1 [BEG73247.1].
- Sodium [periplasm] + L-Threonine [periplasm] -> L-Threonine [cytoplasm] + Sodium [cytoplasm]. L-threonine  via sodium symport (periplasm), encoded by G_BEG73650__46__1 [BEG73650.1].
- ATP [cytoplasm] + Choline [periplasm] + H2O [cytoplasm] -> H+ [cytoplasm] + Choline [cytoplasm] + ADP [cytoplasm] + Phosphate [cytoplasm]. Choline transport via ABC system (periplasm), encoded by G_BEG75393__46__1 [BEG75393.1] and G_BEG75392__46__1 [BEG75392.1] and G_BEG75391__46__1 [BEG75391.1].
- H+ [periplasm] + Choline [cytoplasm] -> H+ [cytoplasm] + Choline [periplasm]. Choline transport via proton antiport (periplasm), encoded by G_BEG78381__46__1 [BEG78381.1].
- H+ [periplasm] + Choline [periplasm] -> H+ [cytoplasm] + Choline [cytoplasm]. Choline transport via proton symport (periplasm), encoded by G_BEG78558__46__1 [BEG78558.1].
- Formate [cytoplasm] -> Formate [periplasm]. Formate transport via diffusion (cytoplasm to periplasm), no gene assigned.
- H+ [periplasm] + Formate [periplasm] -> H+ [cytoplasm] + Formate [cytoplasm]. Formate transport via proton symport (uptake only, periplasm), encoded by G_BEG75691__46__1 [BEG75691.1].
- ATP [cytoplasm] + H2O [cytoplasm] + L-Leucine [periplasm] -> H+ [cytoplasm] + ADP [cytoplasm] + Phosphate [cytoplasm] + L-Leucine [cytoplasm]. L-leucine transport via ABC system (periplasm), encoded by (G_BEG78966__46__1 [BEG78966.1] or G_BEG73516__46__1 [BEG73516.1] or G_BEG73437__46__1 [BEG73437.1] or G_BEG74527__46__1 [BEG74527.1] or G_BEG76318__46__1 [BEG76318.1] or G_BEG76354__46__1 [BEG76354.1]) and (G_BEG73515__46__1 [BEG73515.1] or G_BEG73436__46__1 [BEG73436.1] or G_BEG74528__46__1 [BEG74528.1] or G_BEG75399__46__1 [BEG75399.1] or G_BEG76317__46__1 [BEG76317.1] or G_BEG76353__46__1 [BEG76353.1]) and (G_BEG73514__46__1 [BEG73514.1] or G_BEG74529__46__1 [BEG74529.1] or G_BEG76316__46__1 [BEG76316.1]) and (G_BEG73513__46__1 [BEG73513.1] or G_BEG74530__46__1 [BEG74530.1] or G_BEG76315__46__1 [BEG76315.1]) and (G_BEG73512__46__1 [BEG73512.1] or G_BEG73501__46__1 [BEG73501.1]).
- H+ [periplasm] + L-Leucine [cytoplasm] -> H+ [cytoplasm] + L-Leucine [periplasm]. L-leucine transport out via proton antiport (periplasm), encoded by G_BEG75257__46__1 [BEG75257.1].
- ATP [cytoplasm] + L-Methionine [periplasm] + H2O [cytoplasm] -> H+ [cytoplasm] + ADP [cytoplasm] + L-Methionine [cytoplasm] + Phosphate [cytoplasm]. L-methionine transport via ABC system (periplasm), encoded by ((G_BEG77266__46__1 [BEG77266.1] or G_BEG77274__46__1 [BEG77274.1] or G_BEG77900__46__1 [BEG77900.1] or G_BEG73532__46__1 [BEG73532.1] or G_BEG74730__46__1 [BEG74730.1] or G_BEG76373__46__1 [BEG76373.1] or G_BEG76630__46__1 [BEG76630.1]) and (G_BEG77272__46__1 [BEG77272.1] or G_BEG77898__46__1 [BEG77898.1] or G_BEG77898__46__1 [BEG77898.1])) or G_BEG77273__46__1 [BEG77273.1] or G_BEG77899__46__1 [BEG77899.1] or G_BEG74728__46__1 [BEG74728.1].
- H+ [periplasm] + L-Methionine [cytoplasm] -> H+ [cytoplasm] + L-Methionine [periplasm]. L-methionine tranport out via proton antiport (periplasm), encoded by G_BEG75257__46__1 [BEG75257.1].
- Sodium [periplasm] + L-Serine [periplasm] -> L-Serine [cytoplasm] + Sodium [cytoplasm]. L-serine via sodium symport (periplasm), no gene assigned.
- L-Serine [cytoplasm] -> L-Serine [periplasm]. L-serine export via facilitated transport, encoded by G_BEG76945__46__1 [BEG76945.1].
- H+ [periplasm] + L-Serine [periplasm] -> H+ [cytoplasm] + L-Serine [cytoplasm]. L-serine reversible transport via proton symport (periplasm), no gene assigned.
- ATP [cytoplasm] + H2O [cytoplasm] + Glycine betaine [periplasm] -> H+ [cytoplasm] + Glycine betaine [cytoplasm] + ADP [cytoplasm] + Phosphate [cytoplasm]. Glycine betaine transport via ABC system (periplasm), encoded by G_BEG75392__46__1 [BEG75392.1].
- Glycine betaine [cytoplasm] + H+ [periplasm] -> H+ [cytoplasm] + Glycine betaine [periplasm]. Glycine betaine transport via proton antiport (periplasm), encoded by G_BEG75392__46__1 [BEG75392.1].
- H+ [periplasm] + Glycine betaine [periplasm] -> H+ [cytoplasm] + Glycine betaine [cytoplasm]. Glycine betaine transport via proton symport (periplasm), encoded by G_BEG78558__46__1 [BEG78558.1].
- L-Cysteine [cytoplasm] -> L-Cysteine [periplasm]. L-cysteine export via facilitated transport, encoded by G_BEG76945__46__1 [BEG76945.1] or G_BEG76653__46__1 [BEG76653.1] or G_BEG77022__46__1 [BEG77022.1] or G_BEG77066__46__1 [BEG77066.1] or G_BEG77095__46__1 [BEG77095.1] or G_BEG77814__46__1 [BEG77814.1] or G_BEG79383__46__1 [BEG79383.1] or G_BEG73685__46__1 [BEG73685.1] or G_BEG74796__46__1 [BEG74796.1] or G_BEG75257__46__1 [BEG75257.1] or G_BEG76425__46__1 [BEG76425.1] or G_BEG76578__46__1 [BEG76578.1] or G_BEG76578__46__1 [BEG76578.1].
- ATP [cytoplasm] + L-Cysteine [periplasm] + H2O [cytoplasm] -> H+ [cytoplasm] + ADP [cytoplasm] + Phosphate [cytoplasm] + L-Cysteine [cytoplasm]. L-cysteine uptake via ABC system (periplasm) (EC 3.6.3.21), encoded by G_BEG79168__46__1 [BEG79168.1] and G_BEG75756__46__1 [BEG75756.1] and G_BEG75757__46__1 [BEG75757.1].
- L-Cysteine [cytoplasm] + ATP [cytoplasm] + H2O [cytoplasm] -> H+ [cytoplasm] + ADP [cytoplasm] + Phosphate [cytoplasm] + L-Cysteine [periplasm]. L-cysteine export via ABC system (cytoplasm to periplasm) (EC 3.6.3.21), encoded by G_BEG73068__46__1 [BEG73068.1] and G_BEG76605__46__1 [BEG76605.1].
- H+ [periplasm] + Uracil [periplasm] -> H+ [cytoplasm] + Uracil [cytoplasm]. Uracil transport in via proton symport (periplasm), encoded by G_BEG75497__46__1 [BEG75497.1] or G_BEG75497__46__1 [BEG75497.1].
- Uracil [cytoplasm] -> Uracil [periplasm]. Uracil export via facillitated diffusion (periplasm), no gene assigned.
- Reduced glutathione [cytoplasm] + ATP [cytoplasm] + H2O [cytoplasm] -> H+ [cytoplasm] + ADP [cytoplasm] + Phosphate [cytoplasm] + Reduced glutathione [periplasm]. Glutathione export via ABC system (cytoplasm to periplasm), encoded by G_BEG76604__46__1 [BEG76604.1] and (G_BEG76605__46__1 [BEG76605.1] or G_BEG76605__46__1 [BEG76605.1]).
- ATP [cytoplasm] + H2O [cytoplasm] + Reduced glutathione [periplasm] -> H+ [cytoplasm] + Reduced glutathione [cytoplasm] + ADP [cytoplasm] + Phosphate [cytoplasm]. Reduced glutathione via ABC system (periplasm), encoded by G_BEG78708__46__1 [BEG78708.1] and G_BEG78707__46__1 [BEG78707.1] and (G_BEG78705__46__1 [BEG78705.1] or G_BEG78705__46__1 [BEG78705.1] or G_BEG78705__46__1 [BEG78705.1] or G_BEG73152__46__1 [BEG73152.1]) and G_BEG78706__46__1 [BEG78706.1].
- H+ [periplasm] + L-Lysine [cytoplasm] -> H+ [cytoplasm] + L-Lysine [periplasm]. L-lysine transport out via proton antiport (cytoplasm to periplasm), encoded by G_BEG75465__46__1 [BEG75465.1] or G_BEG76653__46__1 [BEG76653.1] or G_BEG77022__46__1 [BEG77022.1] or G_BEG77066__46__1 [BEG77066.1] or G_BEG77095__46__1 [BEG77095.1] or G_BEG77814__46__1 [BEG77814.1] or G_BEG79383__46__1 [BEG79383.1] or G_BEG73685__46__1 [BEG73685.1] or G_BEG74796__46__1 [BEG74796.1] or G_BEG75257__46__1 [BEG75257.1] or G_BEG76425__46__1 [BEG76425.1] or G_BEG76578__46__1 [BEG76578.1] or G_BEG76578__46__1 [BEG76578.1].
- H+ [periplasm] + L-Lysine [periplasm] -> H+ [cytoplasm] + L-Lysine [cytoplasm]. L-lysine transport in via proton symport (periplasm), encoded by G_BEG73459__46__1 [BEG73459.1] or G_BEG73938__46__1 [BEG73938.1].
- ATP [cytoplasm] + H2O [cytoplasm] + L-Lysine [periplasm] -> H+ [cytoplasm] + ADP [cytoplasm] + Phosphate [cytoplasm] + L-Lysine [cytoplasm]. L-lysine transport via ABC system (periplasm) (EC 3.6.3.21), encoded by G_BEG74513__46__1 [BEG74513.1] and G_BEG75757__46__1 [BEG75757.1] and G_BEG75756__46__1 [BEG75756.1].
- L-Arginine [cytoplasm] + H+ [periplasm] -> H+ [cytoplasm] + L-Arginine [periplasm]. L-arginine transport out via proton antiport (cytoplasm to periplasm), encoded by G_BEG75465__46__1 [BEG75465.1] or G_BEG76653__46__1 [BEG76653.1].
- ATP [cytoplasm] + H2O [cytoplasm] + L-Arginine [periplasm] -> H+ [cytoplasm] + L-Arginine [cytoplasm] + ADP [cytoplasm] + Phosphate [cytoplasm]. L-arginine transport via ABC system (periplasm) (EC 3.6.3.21), encoded by (G_BEG73294__46__1 [BEG73294.1] and G_BEG75757__46__1 [BEG75757.1] and G_BEG75756__46__1 [BEG75756.1]) or (G_BEG74513__46__1 [BEG74513.1] and G_BEG75757__46__1 [BEG75757.1] and G_BEG73768__46__1 [BEG73768.1] and G_BEG73294__46__1 [BEG73294.1] and G_BEG73767__46__1 [BEG73767.1]).
- Agmatine [cytoplasm] + L-Arginine [periplasm] <-> L-Arginine [cytoplasm] + Agmatine [periplasm]. Arginine/agmatine antiport (periplasm), encoded by G_BEG77982__46__1 [BEG77982.1].
- H+ [periplasm] + Spermidine [cytoplasm] -> H+ [cytoplasm] + Spermidine [periplasm]. Spermidine transport out via proton antiport (periplasm), encoded by G_BEG78381__46__1 [BEG78381.1].
- ATP [cytoplasm] + Spermidine [periplasm] + H2O [cytoplasm] -> H+ [cytoplasm] + ADP [cytoplasm] + Phosphate [cytoplasm] + Spermidine [cytoplasm]. Spermidine transport via ABC system (periplasm) (EC 3.6.3.31), encoded by (G_BEG79071__46__1 [BEG79071.1] and G_BEG79074__46__1 [BEG79074.1] and G_BEG75439__46__1 [BEG75439.1] and G_BEG79073__46__1 [BEG79073.1]) or G_BEG75440__46__1 [BEG75440.1].
- Glycine [cytoplasm] <-> Glycine [periplasm]. Glycine transport via facillitated diffusion, encoded by G_BEG74409__46__1 [BEG74409.1].
- H+ [periplasm] + Glycine [periplasm] -> H+ [cytoplasm] + Glycine [cytoplasm]. Glycine transport in via proton symport (periplasm), encoded by G_BEG78558__46__1 [BEG78558.1].
- H+ [periplasm] + Inosine [periplasm] -> H+ [cytoplasm] + Inosine [cytoplasm]. Inosine transport in via proton symport (periplasm), encoded by G_BEG76975__46__1 [BEG76975.1] and G_BEG76978__46__1 [BEG76978.1].
- H+ [periplasm] + Inosine [cytoplasm] -> H+ [cytoplasm] + Inosine [periplasm]. Inosine transport out via proton antiport (perisplasm), encoded by G_BEG73074__46__1 [BEG73074.1].
- H+ [periplasm] + Manganese [periplasm] -> H+ [cytoplasm] + Manganese [cytoplasm]. Manganese (Mn+2) transport in via proton symport (periplasm), encoded by G_BEG74520__46__1 [BEG74520.1].
- Manganese [cytoplasm] -> Manganese [periplasm]. Manganese transport in via permease (no H+), encoded by G_BEG75235__46__1 [BEG75235.1].

Subsystem: Transport, Inner Membrane